One subsystem of 1262944.0 (lanl/friendlyNets), a genome-scale metabolic model of Roseburia sp. CAG:303: 11 reactions and 5 genes.
The model file names no subsystems; reactions are grouped by the subsystem or pathway that their identifiers have in BiGG, VMH, KEGG or MetaCyc, so a group may be only a fragment of its pathway.

1. L-Tyrosine:2-oxoglutarate aminotransferase, EC 2.6.1.1, 2.6.1.5, 2.6.1.57
   2-Oxoglutarate + L-Tyrosine ⇌ L-Glutamate + p-hydroxyphenylpyruvate  (cytosol)
   Genes: CDE53931.1 or CDE54917.1 or CDE55895.1 or CDE53423.1 or CDE53930.1 or CDE53931.1 or CDE53931.1

2. chorismate pyruvate-lyase (4-hydroxybenzoate-forming), EC 4.1.3.40
   Chorismate → 4-Hydroxybenzoate + Pyruvate  (cytosol)

3. all-trans-octaprenyl-diphosphate:4-hydroxybenzoate 3-octaprenyltransferase, EC 2.5.1.-, 2.5.1.39
   4-Hydroxybenzoate + Farnesylfarnesylgeraniol → 3-Octaprenyl-4-hydroxybenzoate + PPi + H+  (cytosol)

4. Chorismate hydroxymutase, EC 5.4.4.2, 5.4.99.6
   Chorismate → Isochorismate  (cytosol)

5. 2-succinyl-5-enolpyruvyl-6-hydroxy-3-cyclohexene-1-carboxylate synthase, EC 2.2.1.9
   Isochorismate + 2-Oxoglutarate + H+ → CO2 + 2-Succinyl-5-enolpyruvyl-6-hydroxy-3-cyclohexene-1-carboxylate  (cytosol)

6. 2-succinyl-6-hydroxy-2,4-cyclohexadiene-1-carboxylate synthase, EC 4.2.99.20
   2-Succinyl-5-enolpyruvyl-6-hydroxy-3-cyclohexene-1-carboxylate → SHCHC + Pyruvate  (cytosol)

7. (1R,6R)-6-hydroxy-2-succinylcyclohexa-2,4-diene-1-carboxylate hydrolyase (2-succinylbenzoate-forming), EC 4.2.1.113
   SHCHC → H2O + Succinylbenzoate  (cytosol)

8. O-Succinylbenzoate:CoA ligase (AMP-forming), EC 6.2.1.26
   Succinylbenzoate + ATP + CoA → PPi + AMP + H+ + Succinylbenzoyl-CoA  (cytosol)

9. rxn03396, EC 1.14.13.-
   2-Octaprenyl-6-methoxyphenol + NADPH + O2 → H2O + NADP + H+ + 2-Octaprenyl-6-methoxy-1,4-benzoquinone  (cytosol)

10. rxn03397_c0, EC 2.1.1.201
   2-Octaprenyl-6-methoxy-1,4-benzoquinone + S-Adenosyl-L-methionine → 2-Octaprenyl-3-methyl-6-methoxy-1,4-benzoquinone + S-Adenosyl-homocysteine + H+  (cytosol)

11. 2-Octaprenyl-3-methyl-6-methoxy-1,4-benzoquinone ,NADPH2:oxygen oxidoreductase, EC 1.14.13.-
   NADPH + O2 + H+ + 2-Octaprenyl-3-methyl-6-methoxy-1,4-benzoquinone → 2-Octaprenyl-3-methyl-5-hydroxy-6-methoxy-1,4-benzoquinone + H2O + NADP  (cytosol)

Genes: CDE53931.1, CDE54917.1, CDE55895.1, CDE53423.1, CDE53930.1

Subsystem: Ubiquinone and other terpenoid-quinone biosynthesis